AGORA2 Haemophilus influenzae 86 028NP: Reactions with no subsystem
Organism: Haemophilus influenzae 86 028NP
1 reaction.

- 0.0079397 10-Formyltetrahydrofolate + 0.0079397 2-Demethylmenaquinone 8 + 0.0079397 5-Methyltetrahydrofolate + 0.0079397 acyl carrier protein + 0.0018061 Peptidoglycan polymer (n subunits) + 0.0079397 Adenosylcobalamin + 0.26756 L-alanine + 0.0079397 S-Adenosyl-L-methionine + 0.1934 L-arginine + 0.14833 L-asparagine + 0.14833 L-aspartate + 41.2914 ATP + 0.0079397 calcium(2+) + 0.0079397 Chloride + 0.0085871 cardiolipin (tetraoctadecanoyl, n-C18:0) + 0.0085871 cardiolipin (14-methyl-hexadecanoyl, anteiso-C17) + 0.0085871 cardiolipin (15-methyl-hexadecanoyl, iso-C17) + 0.0079397 CoA + 0.0079397 Co2+ + 0.025039 core oligosaccharide lipid A + 0.026124 CTP + 0.0079397 Cu2+ + 0.056954 L-cysteine + 0.01661 dATP + 0.010267 dCTP + 0.010267 dGTP + DNA replication + 0.01661 dTTP + 0.0079397 FAD + 0.0079397 Fe2+ + 0.0079397 Fe3+ + 0.261 L-glutamine + 0.261 L-glutamate + 0.40933 Glycine + 0.0079397 Reduced glutathione + 0.042403 GTP + 41.257 H+ + 0.081948 L-histidine + 0.27043 L-isoleucine + 0.0079397 potassium + 0.02504 KDO(2)-lipid IV(A) with laurate + 0.34746 L-leucine + 0.3237 L-lysine + 0.1135 L-methionine + 0.0079397 magnesium + 0.0079397 Mn2+ + 0.0079397 Menaquinone 8 + 0.0079397 NAD+ + 0.0079397 NADP+ + 0.0085871 phosphatidylethanolamine (dioctadecanoyl, n-C18:0) + 0.0085871 Phosphatidylethanolamine (14-methyl-hexadecanoyl, anteiso-C17) + 0.0085871 Phosphatidylethanolamine (15-methyl-hexadecanoyl, iso-C17) + 0.0085871 Phosphatidylglycerol (dioctadecanoyl, n-C18:0) + 0.0085871 Phosphatidylglycerol (14-methyl-hexadecanoyl, anteiso-C17) + 0.0085871 Phosphatidylglycerol (15-methyl-hexadecanoyl, iso-C17) + 0.17619 L-phenylalanine + 0.0079397 Protoheme + 0.16103 L-proline + Protein biosynthesis + 0.0079397 Putrescine + 0.0079397 Pyridoxal 5-phosphate + 0.0079397 Ubiquinone-8 + 0.0079397 Riboflavin + RNA transcription + 0.21675 L-serine + 0.0079397 Siroheme + 0.0079397 sulfate + 0.0079397 Spermidine + 0.0079397 5,6,7,8-Tetrahydrofolate + 0.0079397 Thiamine diphosphate + 0.18684 L-threonine + 0.054496 L-tryptophan + 0.11104 L-tyrosine + 0.0018061 Undecaprenyl diphosphate + 0.028225 UTP + 0.30772 L-valine + 0.0079397 Zinc -> 0.0072242 Peptidoglycan polymer (n-1 subunits) + 41.257 ADP + 0.0079397 apoprotein + Produced biomass + 0.0079397 Cobinamide + 0.0079397 5,6-Dimethylbenzimidazole + 45.354 H2O + 41.2491 phosphate + 0.1849 Diphosphate in the cytoplasm. bio1, no gene assigned.